One subsystem of iFF708 (Sophlechim/Modelagem-in-silico-de-plataformas-microbianas-em-escala-gen-mica), a genome-scale metabolic model of Saccharomyces cerevisiae S288C: 9 reactions and 7 genes.

reaction | equation | compartment | EC | gene rule | PMID
ATP phosphoribosyltransferase | 5-phospho-alpha-D-ribose 1-diphosphate_C5H13O14P3 + ATP_C10H16N5O13P3 → diphosphate_H4O7P2 + 1-(5-phospho-D-ribosyl)-ATP_C15H25N5O20P4 | cytosol | 2.4.2.17 | HIS1 | -
Phosphoribosyl-ATP pyrophosphohydrolase | 1-(5-phospho-D-ribosyl)-ATP_C15H25N5O20P4 → phosphoribosyl-AMP_C15H23N5O14P2 + diphosphate_H4O7P2 | cytosol | 3.6.1.31 | HIS4 | -
Phosphoribosyl-AMP cyclohydrolase | phosphoribosyl-AMP_C15H23N5O14P2 → 1-(5-phospho-D-ribosyl)-5-[(5-phospho-D-ribosylamino)methylideneamino]imidazole-4-carboxamide_C15H25N5O15P2 | cytosol | 3.5.4.19 | HIS4 | -
1-(5-phosphoribosyl)-5-[(5-phosphoribosylamino)methylideneamino] imidazole-4-carboxamide isomerase | 1-(5-phospho-D-ribosyl)-5-[(5-phospho-D-ribosylamino)methylideneamino]imidazole-4-carboxamide_C15H25N5O15P2 → 5-[(5-phospho-1-deoxy-D-ribulos-1-ylamino)methylideneamino]-1-(5-phospho-D-ribosyl)imidazole-4-carboxamide_C15H25N5O15P2 | cytosol | 5.3.1.16 | HIS6 | -
Imidazole glycerol phosphate synthase hisHF | 5-[(5-phospho-1-deoxy-D-ribulos-1-ylamino)methylideneamino]-1-(5-phospho-D-ribosyl)imidazole-4-carboxamide_C15H25N5O15P2 + L-glutamine_C5H10N2O3 → L-glutamate_C5H9NO4 + 5-amino-1-(5-phospho-D-ribosyl)imidazole-4-carboxamide_C9H15N4O8P + D-erythro-1-(imidazol-4-yl)glycerol 3-phosphate_C6H11N2O6P | cytosol | 2.4.2.- | HIS7 | -
Imidazoleglycerol-phosphate dehydratase | D-erythro-1-(imidazol-4-yl)glycerol 3-phosphate_C6H11N2O6P → 3-(imidazol-4-yl)-2-oxopropyl phosphate_C6H9N2O5P | cytosol | 4.2.1.19 | HIS3 | -
Histidinol-phosphate aminotransferase | L-glutamate_C5H9NO4 + 3-(imidazol-4-yl)-2-oxopropyl phosphate_C6H9N2O5P → L-histidinol phosphate_C6H12N3O4P + 2-oxoglutarate_C5H6O5 | cytosol | 2.6.1.9 | HIS5 | -
Histidinol-phosphatase | L-histidinol phosphate_C6H12N3O4P → phosphate_H3O4P + L-histidinol_C6H11N3O | cytosol | 3.1.3.15 | HIS2 | -
Histidinol dehydrogenase | 2 NAD(+)_C21H27N7O14P2 + L-histidinol_C6H11N3O → 2 NADH_C21H29N7O14P2 + L-histidine_C6H9N3O2 | cytosol | 1.1.1.23 | HIS4 | -

Genes: HIS4, HIS2, HIS1, HIS3, HIS6, HIS5, HIS7

Subsystem: Histidine metabolism